One subsystem of 261299.0 (lanl/friendlyNets), a genome-scale metabolic model of Intestinibacter bartlettii: 5 reactions and 5 genes.
The model file names no subsystems; reactions are grouped by the subsystem or pathway that their identifiers have in BiGG, VMH, KEGG or MetaCyc, so a group may be only a fragment of its pathway.

1. ATP:alpha-D-glucose-1-phosphate adenylyltransferase, EC 2.7.7.27
   ATP + Glucose-1-phosphate -> ADPglucose + PPi  (cytosol)
   Genes: UWO80467.1 and UWO80466.1

2. Maltose:phosphate 1-beta-D-glucosyltransferase, EC 2.4.1.8
   Phosphate + Maltose <-> beta-D-Glucose 1-phosphate + D-Glucose  (cytosol)
   Genes: UWO81071.1 or UWO80464.1

3. Amylomaltase (maltotetraose), EC 2.4.1.25, 2.4.1.8, 3.2.1.20
   Maltose + Maltotetraose <-> D-Glucose + Maltopentaose  (cytosol)
   Genes: UWO81067.1

4. Amylomaltase (maltopentaose), EC 2.4.1.25, 2.4.1.8, 3.2.1.20
   Maltose + Maltopentaose <-> Maltohexaose + D-Glucose  (cytosol)
   Genes: UWO81067.1

5. Amylomaltase (maltotriose), EC 2.4.1.25, 2.4.1.8, 3.2.1.20
   Amylotriose + Maltose <-> D-Glucose + Maltotetraose  (cytosol)
   Genes: UWO81067.1

Subsystem: Starch and sucrose metabolism